Cardiolipin Biosynthesis CL(18:4(6Z,9Z,12Z,15Z)/20:5(5Z,8Z,11Z,14Z,17Z)/14:0/22:5(7Z,10Z,13Z,16Z,19Z)) (SMP0660829)

Organism: Rattus norvegicus
Category: Metabolite Pathway / Metabolic

Description:
Cardiolipin (CL) is an important component of the inner mitochondrial membrane where it constitutes about 20% of the total lipid composition. It is essential for the optimal function of numerous enzymes that are involved in mitochondrial energy metabolism (Wikipedia). Cardiolipin biosynthesis occurs mainly in the mitochondria, but there also exists an alternative synthesis route for CDP-diacylglycerol that takes place in the endoplasmic reticulum. This second route may supplement this pathway. All membrane-localized enzymes are coloured dark green in the image. First, dihydroxyacetone phosphate (or glycerone phosphate) from glycolysis is used by the cytosolic enzyme glycerol-3-phosphate dehydrogenase [NAD(+)] to synthesize sn-glycerol 3-phosphate. Second, the mitochondrial outer membrane enzyme glycerol-3-phosphate acyltransferase esterifies an acyl-group to the sn-1 position of sn-glycerol 3-phosphate to form 1-acyl-sn-glycerol 3-phosphate (lysophosphatidic acid or LPA). Third, the enzyme 1-acyl-sn-glycerol-3-phosphate acyltransferase converts LPA into phosphatidic acid (PA or 1,2-diacyl-sn-glycerol 3-phosphate) by esterifying an acyl-group to the sn-2 position of the glycerol backbone. PA is then transferred to the inner mitochondrial membrane to continue cardiolipin synthesis. Fourth, magnesium-dependent phosphatidate cytidylyltransferase catalyzes the conversion of PA into CDP-diacylglycerol. Fifth, CDP-diacylglycerol--glycerol-3-phosphate 3-phosphatidyltransferase synthesizes phosphatidylglycerophosphate (PGP). Sixth, phosphatidylglycerophosphatase and protein-tyrosine phosphatase dephosphorylates PGP to form phosphatidylglycerol (PG). Last, cardiolipin synthase catalyzes the synthesis of cardiolipin by transferring a phosphatidyl group from a second CDP-diacylglycerol to PG. It requires a divalent metal cation cofactor.

References:
PMID 15057822, PMID 22673903, PMID 15489334, PMID 15632090